# Cardiolipin Biosynthesis CL(a-13:0/i-15:0/i-16:0/i-22:0) (SMP0046418, PW047324)

Organism: Homo sapiens
Category: Disease

## Summary
Cardiolipin (CL) is an important component of the inner mitochondrial membrane where it constitutes about 20% of the total lipid composition. It is essential for the optimal function of numerous enzymes that are involved in mitochondrial energy metabolism. (Wikipedia) Cardiolipin biosynthesis occurs mainly in the mitochondria, but there also exists an alternative synthesis route for CDP-diacylglycerol that takes place in the endoplasmic reticulum. This second route may supplement this pathway. All membrane-localized enzymes are coloured dark green in the image. First, dihydroxyacetone phosphate (or glycerone phosphate) from glycolysis is used by the cytosolic enzyme glycerol-3-phosphate dehydrogenase [NAD(+)] to synthesize sn-glycerol 3-phosphate. Second, the mitochondrial outer membrane enzyme glycerol-3-phosphate acyltransferase esterifies an acyl-group to the sn-1 position of sn-glycerol 3-phosphate to form 1-acyl-sn-glycerol 3-phosphate (lysophosphatidic acid or LPA). Third, the enzyme 1-acyl-sn-glycerol-3-phosphate acyltransferase converts LPA into phosphatidic acid (PA or 1,2-diacyl-sn-glycerol 3-phosphate) by esterifying an acyl-group to the sn-2 position of the glycerol backbone. PA is then transferred to the inner mitochondrial membrane to continue cardiolipin synthesis. Fourth, magnesium-dependent phosphatidate cytidylyltransferase catalyzes the conversion of PA into CDP-diacylglycerol. Fifth, CDP-diacylglycerol--glycerol-3-phosphate 3-phosphatidyltransferase synthesizes phosphatidylglycerophosphate (PGP). Sixth, phosphatidylglycerophosphatase and protein-tyrosine phosphatase dephosphorylates PGP to form phosphatidylglycerol (PG). Last, cardiolipin synthase catalyzes the synthesis of cardiolipin by transferring a phosphatidyl group from a second CDP-diacylglycerol to PG. It requires a divalent metal cation cofactor. Newly synthesized cardiolipins undergo remodeling, a process carried out by the enzyme tafazzin. A mutated tafazzin gene disrupts this post-synthetic remodeling and causes Barth syndrome (BTHS), an X-linked human disease (PMID: 16973164). BTHS patients seem to lack acyl specificity and consequently, many potential cardiolipin species can exist (PMID: 16226238).

## Steps
1. NADH + Dihydroxyacetone phosphate + Hydrogen Ion => NAD + Glycerol 3-phosphate; catalysed by Glycerol-3-phosphate dehydrogenase [NAD(+)], cytoplasmic (GPD1)
2. Anteisotridecanoyl-CoA + Glycerol 3-phosphate => Coenzyme A + LPA(a-13:0/0:0); catalysed by Glycerol-3-phosphate acyltransferase 1, mitochondrial (GPAM)
3. Isopentadecanoyl-CoA + LPA(a-13:0/0:0) => Coenzyme A + PA(a-13:0/i-15:0); catalysed by 1-acyl-sn-glycerol-3-phosphate acyltransferase epsilon (AGPAT5)
4. Cytidine triphosphate + PA(a-13:0/i-15:0) => CDP-DG(a-13:0/i-15:0) + Pyrophosphate; catalysed by Phosphatidate cytidylyltransferase 2 (CDS2); EC 2.7.7.41
5. CDP-DG(a-13:0/i-15:0) + Glycerol 3-phosphate => Cytidine monophosphate + PGP(a-13:0/i-15:0); catalysed by CDP-diacylglycerol--glycerol-3-phosphate 3-phosphatidyltransferase, mitochondrial (PGS1); EC 2.7.8.5
6. Water + PGP(a-13:0/i-15:0) => PG(a-13:0/i-15:0) + Phosphate; catalysed by Phosphatidylglycerophosphatase and protein-tyrosine phosphatase 1 (PTPMT1)
7. CDP-DG(i-16:0/i-22:0) + PG(a-13:0/i-15:0) => Cytidine monophosphate + CL(a-13:0/i-15:0/i-16:0/i-22:0); catalysed by Cardiolipin synthase (CRLS1)

## Linked pathways
Glycolysis via Dihydroxyacetone phosphate

## Proteins
Phosphatidate cytidylyltransferase 2 (CDS2, O95674); Cardiolipin synthase (CRLS1, Q9UJA2); CDP-diacylglycerol--glycerol-3-phosphate 3-phosphatidyltransferase, mitochondrial (PGS1, Q32NB8); Glycerol-3-phosphate acyltransferase 1, mitochondrial (GPAM, Q9HCL2); Glycerol-3-phosphate dehydrogenase [NAD(+)], cytoplasmic (GPD1, P21695); Phosphatidylglycerophosphatase and protein-tyrosine phosphatase 1 (PTPMT1, Q8WUK0); 1-acyl-sn-glycerol-3-phosphate acyltransferase epsilon (AGPAT5, Q9NUQ2)

## Metabolites
Anteisotridecanoyl-CoA; CDP-DG(a-13:0/i-15:0); CDP-DG(i-16:0/i-22:0); CL(a-13:0/i-15:0/i-16:0/i-22:0); Coenzyme A; Cytidine monophosphate; Cytidine triphosphate; Dihydroxyacetone phosphate; Glycerol 3-phosphate; Hydrogen Ion; Isopentadecanoyl-CoA; LPA(a-13:0/0:0); NAD; NADH; PA(a-13:0/i-15:0); PG(a-13:0/i-15:0); PGP(a-13:0/i-15:0); Phosphate; Pyrophosphate; Water

## References
PMID 16678169, PMID 21173190, PMID 22409430, PMID 18238778, PMID 16460752, PMID 24549054, PMID 7772607, PMID 14702039, PMID 17974005